iLF82_1304 (pascalaldo/bigg_models_data): Transport, Outer Membrane
Organism: an organism or community that the file does not name
43 reactions and 23 genes.
The model file names no subsystems; reactions are grouped by the subsystem or pathway that their identifiers have in BiGG, VMH, KEGG or MetaCyc, so a group may be only a fragment of its pathway.

1. 1,4-alpha-D-glucan transport via diffusion (extracellular to periplasm) irreversible (14GLUCANtexi), EC 2.4.1.161
   1,4-alpha-D-glucan [extracellular space] => 1,4-alpha-D-glucan [periplasm]
   Genes: LF82_1170

2. N-acetylneuraminate transport via diffusion (extracellular to periplasm) (ACNAMtex)
   N-Acetylneuraminate [extracellular space] <=> N-Acetylneuraminate [periplasm]
   Genes: LF82_1447 or LF82_1561 or LF82_1560

3. adenosine transport via diffusion (extracellular to periplasm) (ADNtex)
   Adenosine [extracellular space] <=> Adenosine [periplasm]
   Genes: LF82_2328

4. Adenosylcobalimin transport via ton system (extermal) (ADOCBLtonex)
   Adenosylcobalamin [extracellular space] + H+ [periplasm] => Adenosylcobalamin [periplasm] + H+ [cytosol]
   Genes: LF82_0248 and (LF82_2281 and LF82_0600 and LF82_0599)

5. aerobactin secretion (to extracellular) (ARBTNtex)
   aerobactin minus Fe3 [periplasm] + H+ [periplasm] => aerobactin minus Fe3 [extracellular space] + H+ [cytosol]

6. aerobactin transport via ton system (extracellular) (ARBTNtonex)
   Aerobactin [extracellular space] + H+ [periplasm] => Aerobactin [periplasm] + H+ [cytosol]

7. Cobinamide transport via ton system (extermal) (CBItonex)
   Cobinamide [extracellular space] + H+ [periplasm] => Cobinamide [periplasm] + H+ [cytosol]
   Genes: LF82_0248 and (LF82_2281 and LF82_0600 and LF82_0599)

8. Cob(1)alamin transport via ton system (extermal) (CBL1tonex)
   Cob(I)alamin [extracellular space] + H+ [periplasm] => Cob(I)alamin [periplasm] + H+ [cytosol]
   Genes: LF82_0248 and (LF82_2281 and LF82_0600 and LF82_0599)

9. Chloramphenicol transport via TolC system (CMtpp)
   Chloramphenicol [periplasm] + H+ [periplasm] => Chloramphenicol [extracellular space] + H+ [cytosol]
   Genes: LF82_0024 and LF82_0026 and LF82_2278

10. Coprogen transport via ton system (extracellular) (CPGNtonex)
   coprogen [extracellular space] + H+ [periplasm] => coprogen [periplasm] + H+ [cytosol]
   Genes: LF82_0654 and (LF82_2281 and LF82_0600 and LF82_0599)

11. copper transport out via proton antiport (CUt3)
   Cu+ [cytosol] + H+ [extracellular space] => Cu+ [extracellular space] + H+ [cytosol]
   Genes: LF82_0387 and LF82_0388 and LF82_0386 and LF82_0385

12. deoxyadenosine transport via diffusion (extracellular to periplasm) (DADNtex)
   Deoxyadenosine [extracellular space] <=> Deoxyadenosine [periplasm]
   Genes: LF82_2328

13. deoxycytidine transport via diffusion (extracellular to periplasm) (DCYTtex)
   Deoxycytidine [extracellular space] <=> Deoxycytidine [periplasm]
   Genes: LF82_2328

14. Fatty acid (dodecanoate) transport via facilitated irreversible diffusion (extracellular to periplasm) (DDCAtexi)
   Dodecanoate (n-C12:0) [extracellular space] => Dodecanoate (n-C12:0) [periplasm]
   Genes: LF82_0621

15. Doxorubicin transport via TolC system (DOXRBCNtpp)
   doxorubicin [periplasm] + H+ [periplasm] => doxorubicin [extracellular space] + H+ [cytosol]
   Genes: LF82_0024 and LF82_0026 and LF82_2278

16. deoxyuridine transport via diffusion (extracellular to periplasm) (DURItex)
   Deoxyuridine [extracellular space] <=> Deoxyuridine [periplasm]
   Genes: LF82_2328

17. ferric 2,3-dihydroxybenzoylserine transport via ton system (extracellular) (FE3DHBZStonex)
   ferric 2,3-dihydroxybenzoylserine [extracellular space] + H+ [periplasm] => ferric 2,3-dihydroxybenzoylserine [periplasm] + H+ [cytosol]
   Genes: (LF82_0668 and (LF82_2281 and LF82_0600 and LF82_0599)) or (LF82_0306 and (LF82_2281 and LF82_0600 and LF82_0599))

18. Fe-enterobactin transport via ton system (extracellular) (FEENTERtonex)
   Fe-enterobactin [extracellular space] + H+ [periplasm] => Fe-enterobactin [periplasm] + H+ [cytosol]
   Genes: LF82_0640 and (LF82_2281 and LF82_0600 and LF82_0599)

19. Fusidic acid transport via TolC system (FUSAtpp)
   fusidic acid [periplasm] + H+ [periplasm] => fusidic acid [extracellular space] + H+ [cytosol]
   Genes: LF82_0024 and LF82_0026 and LF82_2278

20. Guanine transport via diffusion (extracellular to periplasm) (GUAtex)
   Guanine [extracellular space] <=> Guanine [periplasm]
   Genes: LF82_2328

21. Hexadecanoate transport via facilitated irreversible diffusion (extracellular to periplasm) (HDCAtexi)
   Hexadecanoate (n-C16:0) [extracellular space] => Hexadecanoate (n-C16:0) [periplasm]
   Genes: LF82_0621

22. Hexadecenoate transport via facilitated irreversible diffusion (extracellular to periplasm) (HDCEAtexi)
   Hexadecenoate (n-C16:1) [extracellular space] => Hexadecenoate (n-C16:1) [periplasm]
   Genes: LF82_0621

23. inosine transport via diffusion (extracellular to periplasm) (INStex)
   Inosine [extracellular space] <=> Inosine [periplasm]
   Genes: LF82_2328

24. maltohexaose transport via diffusion (extracellular to periplasm) irreversible (MALTHXtexi)
   Maltohexaose [extracellular space] => Maltohexaose [periplasm]
   Genes: LF82_1170

25. maltopentaoseMaltotriose transport via diffusion (extracellular to periplasm) irreversible (MALTPTtexi)
   Maltopentaose [extracellular space] => Maltopentaose [periplasm]
   Genes: LF82_1170

26. Maltotriose transport via diffusion (extracellular to periplasm) irreversible (MALTTRtexi)
   Maltotriose [extracellular space] => Maltotriose [periplasm]
   Genes: LF82_1170

27. maltotetraoseMaltotriose transport via diffusion (extracellular to periplasm) irreversible (MALTTTRtexi)
   Maltotetraose [extracellular space] => Maltotetraose [periplasm]
   Genes: LF82_1170

28. maltoseMaltotriose transport via diffusion (extracellular to periplasm) irreversible (MALTtexi)
   Maltose [extracellular space] => Maltose [periplasm]
   Genes: LF82_1170

29. Minocycline transport via TolC system (MINCYCtpp)
   H+ [periplasm] + minocycline [periplasm] => H+ [cytosol] + minocycline [extracellular space]
   Genes: LF82_0024 and LF82_0026 and LF82_2278

30. myo-inositol phosphate transport via diffusion (extracellular to periplasm) (MINOHPtexi)
   myo-Inositol hexakisphosphate [extracellular space] => myo-Inositol hexakisphosphate [periplasm]

31. Octadecanoate transport via facilitated irreversible diffusion (extracellular to periplasm) (OCDCAtexi)
   octadecanoate (n-C18:0) [extracellular space] => octadecanoate (n-C18:0) [periplasm]
   Genes: LF82_0621

32. Octadecenoate (n-C18:1) transport via facilitated irreversible diffusion (extracellular to periplasm) (OCDCEAtexi)
   octadecenoate (n-C18:1) [extracellular space] => octadecenoate (n-C18:1) [periplasm]
   Genes: LF82_0621

33. protoheme transport irreversible out via diffusion (periplasm to extracellular) (PHEMEtiex)
   Protoheme [periplasm] => Protoheme [extracellular space]

34. Tetradecanoate transport via facilitated irreversible diffusion (extracellular to periplasm) (TTDCAtexi)
   tetradecanoate (n-C14:0) [extracellular space] => tetradecanoate (n-C14:0) [periplasm]
   Genes: LF82_0621

35. Tetradecenoate transport via facilitated irreversible diffusion (extracellular to periplasm) (TTDCEAtexi)
   tetradecenoate (n-C14:1) [extracellular space] => tetradecenoate (n-C14:1) [periplasm]
   Genes: LF82_0621

36. Tetracycline transport via TolC system (TTRCYCtpp)
   H+ [periplasm] + tetracycline [periplasm] => H+ [cytosol] + tetracycline [extracellular space]
   Genes: LF82_0024 and LF82_0026 and LF82_2278

37. uridine transport via diffusion (extracellular to periplasm) (URItex)
   Uridine [extracellular space] <=> Uridine [periplasm]
   Genes: LF82_2328

38. Salmochelin S4 Fe III transport via ton system extracellular (SALCHS4FEtonex)
   H+ [periplasm] + Salmochelin-S4-Fe-III [extracellular space] => H+ [cytosol] + Salmochelin-S4-Fe-III [periplasm]
   Genes: (LF82_0640 or LF82_0306) and (LF82_2281 and LF82_0600 and LF82_0599)

39. 4-hydroxyphenylacetate transport via diffusion (extracellular to periplasm) (HPAtex)
   4-Hydroxyphenylacetate [extracellular space] <=> 4-Hydroxyphenylacetate [periplasm]
   Genes: LF82_1658 or LF82_1561 or LF82_1563 or LF82_1560

40. Novobiocin transport via diffusion (extracellular to periplasm) (NOVBCNtex)
   novobiocin [extracellular space] <=> novobiocin [periplasm]
   Genes: none (spontaneous)

41. Novobiocin transport via TolC system (NOVBCNtpp)
   H+ [periplasm] + novobiocin [periplasm] => H+ [cytosol] + novobiocin [extracellular space]
   Genes: LF82_0024 and LF82_0026 and LF82_2278

42. Rifampin transport via diffusion (extracellular to periplasm) (RFAMPtex)
   rifampin [extracellular space] <=> rifampin [periplasm]
   Genes: none (spontaneous)

43. Rifampin transport via TolC system (RFAMPtpp)
   H+ [periplasm] + rifampin [periplasm] => H+ [cytosol] + rifampin [extracellular space]
   Genes: LF82_0024 and LF82_0026 and LF82_2278